AGORA2 Streptococcus pneumoniae NP112: Nucleotide salvage pathway
Organism: Streptococcus pneumoniae NP112
4 reactions and 4 genes.

- Adenine + 5-Phospho-alpha-D-ribose 1-diphosphate → AMP + Diphosphate in the cytosol. Adenine Phosphoribosyltransferase (EC 2.4.2.7, 2.4.2.8), encoded by SPAR141_RS10135.
- Guanine + 5-Phospho-alpha-D-ribose 1-diphosphate → GMP + Diphosphate in the cytosol. Guanine Phosphoribosyltransferase (EC 2.4.2.22, 2.4.2.7, 2.4.2.8), encoded by SPAR141_RS13595.
- Hypoxanthine + 5-Phospho-alpha-D-ribose 1-diphosphate → IMP + Diphosphate in the cytosol. Hypoxanthine Phosphoribosyltransferase (Hypoxanthine) (EC 2.4.2.8), encoded by SPAR141_RS13595.
- 5-Phospho-alpha-D-ribose 1-diphosphate + uracil → Diphosphate + UMP in the cytosol. uracil phosphoribosyltransferase (EC 2.4.2.9), encoded by SPAR141_RS08745 and (SPAR141_RS08745 or SPAR141_RS06330).

Genes: SPAR141_RS10135, SPAR141_RS13595, SPAR141_RS08745, SPAR141_RS06330